C_beijerinckii_791 (DriesClose/Validation-PaRMMoSaHN): purine nucleobases degradation II (anaerobic)
Organism: an organism or community that the file does not name
15 reactions and 14 genes.

1. ATP:acetate phosphotransferase (rxn00225_c0), EC 2.7.2.1
   ATP + Acetate <-> ADP + Acetylphosphate  (cytosol)
   Genes: HFBJIN_06555
   KEGG R00315; MetaNetX MNXR95269

2. acetyl-CoA:phosphate acetyltransferase (rxn00173_c0), EC 2.3.1.8
   Phosphate + Acetyl-CoA <-> CoA + Acetylphosphate  (cytosol)
   Genes: HFBJIN_06550
   KEGG R00230; MetaNetX MNXR103319

3. 5,10-methylenetetrahydrofolate:NADP+ oxidoreductase (rxn00907_c0), EC 1.5.1.5
   NADP + 5-10-Methylenetetrahydrofolate <-> NADPH + 5-10-Methenyltetrahydrofolate  (cytosol)
   Genes: HFBJIN_08775
   KEGG R01220; MetaNetX MNXR101749

4. 5,10-Methenyltetrahydrofolate 5-hydrolase(decyclizing) (rxn01211_c0), EC 3.5.4.9
   H2O + 5-10-Methenyltetrahydrofolate <-> H+ + 10-Formyltetrahydrofolate  (cytosol)
   Genes: HFBJIN_08775
   KEGG R01655; MetaNetX MNXR101748

5. Guanine aminohydrolase (rxn01225_c0), EC 3.5.4.3
   H2O + H+ + Guanine -> NH3 + XAN  (cytosol)
   Genes: HFBJIN_10265
   KEGG R01676; MetaNetX MNXR100464

6. hypoxanthine:NAD+ oxidoreductase (rxn01297_c0), EC 1.17.1.4
   H2O + NAD + HYXN <-> H+ + NADH + XAN  (cytosol)
   Genes: HFBJIN_10310 or HFBJIN_10320 or HFBJIN_10325
   KEGG R01768; MetaNetX MNXR100747

7. 5-Formiminotetrahydrofolate ammonia-lyase (cyclizing) (rxn01654_c0), EC 4.3.1.4
   2 H+ + 5-Formiminotetrahydrofolate -> NH3 + 5-10-Methenyltetrahydrofolate  (cytosol)
   Genes: HFBJIN_05390
   KEGG R02302; MetaNetX MNXR99667

8. L-serine ammonia-lyase (rxn00165_c0), EC 4.3.1.17, 4.2.1.13
   L-Serine -> Pyruvate + NH3  (cytosol)
   Genes: HFBJIN_22905 and HFBJIN_22910
   KEGG R00220, R00223; MetaNetX MNXR104339

9. pyruvate ferredoxin oxidoreductase (rxn05938_c0), EC 1.2.7.1, 1.2.7.2
   H+ + CO2 + Acetyl-CoA + 2 Reducedferredoxin <-> Pyruvate + CoA + 2 Oxidizedferredoxin  (cytosol)
   Genes: HFBJIN_07865

10. PDH2 (rxn10951_c0), EC 1.2.7.1, 1.2.7.2
   2 H+ + Pyruvate + CoA + FMN -> CO2 + Acetyl-CoA + FMNH2  (cytosol)
   Genes: HFBJIN_07865

11. 2-oxobutanoate:ferredoxin 2-oxidoreductase (CoA-propionylating) (rxn05940_c0), EC 1.2.7.1, 1.2.7.2
   CoA + 2-Oxobutyrate + 2 Oxidizedferredoxin -> H+ + CO2 + Propionyl-CoA + 2 Reducedferredoxin  (cytosol)
   Genes: HFBJIN_10270 or HFBJIN_19340

12. L-Serine hydro-lyase (deaminating) (rxn00426_c0), EC 4.3.1.17, 4.2.1.13
   L-Serine <-> H2O + Dehydroalanine  (cytosol)
   Genes: HFBJIN_22905 and HFBJIN_22910
   KEGG R00590; MetaNetX MNXR104344

13. 2-Aminoacrylate aminohydrolase (rxn14245_c0), EC 4.3.1.17, 4.2.1.13
   H2O + Dehydroalanine -> Pyruvate + NH3  (cytosol)
   Genes: HFBJIN_22905 and HFBJIN_22910
   KEGG R08698; MetaNetX MNXR94778

14. 5,10-Methylenetetrahydrofolate:glycine hydroxymethyltransferase (rxn00692_c0), EC 2.1.2.1
   H2O + Glycine + 5-10-Methylenetetrahydrofolate <-> L-Serine + Tetrahydrofolate  (cytosol)
   Genes: HFBJIN_09645
   KEGG R00945; MetaNetX MNXR100142

15. 5,10-methylenetetrahydromethanopterin:glycine hydroxymethyltransferase (rxn15964_c0), EC 2.1.2.1
   L-Serine + H4MPT -> H2O + Glycine + 5,10-Methylenetetrahydromethanopterin  (cytosol)
   Genes: HFBJIN_09645 Closed in the default model.

Genes: HFBJIN_22905, HFBJIN_22910, HFBJIN_06550, HFBJIN_06555, HFBJIN_09645, HFBJIN_08775, HFBJIN_10265, HFBJIN_10310, HFBJIN_10320, HFBJIN_10325, HFBJIN_05390, HFBJIN_07865, HFBJIN_10270, HFBJIN_19340